Biosynthesis of vancomycin group antibiotics - Acidovorax carolinensis P3
KEGG pathway acis01055
Organism: Acidovorax carolinensis P3 (Prokaryotes > Bacteria > Betaproteobacteria > Acidovorax)
The steps and any description are KEGG's general ones. This genome's genes are matched to them by orthology.
Class: Metabolism > Metabolism of terpenoids and polyketides

## Reactions
* dTDP-glucose => dTDP-4-oxo-6-deoxy-D-glucose. dTDP-glucose <=> dTDP-4-oxo-6-deoxy-D-glucose + H2O (R06513, EC 4.2.1.46). Catalysed by dTDP-glucose 4,6-dehydratase: CBP35_15955.
* (S)-4-Hydroxymandelate => 4-Hydroxyphenylglyoxylate. (S)-4-Hydroxymandelate + Oxygen <=> 4-Hydroxyphenylglyoxylate + Hydrogen peroxide (R06633, EC 1.1.3.46). Catalysed by 4-hydroxymandelate oxidase: CBP35_07855.
